One subsystem of Mus musculus (SchroederLabWSU/ecMMU1868-TPS), a genome-scale metabolic model of Mus musculus: 187 reactions and 28 genes.

reaction | equation | compartment | EC | gene rule | PMID
Alpha-amylase, extracellular (strch1 -> strch2) | 8 Water [extracellular] + 0.0754322 prot_P10852 [cytoplasm] + Starch, Structure 1 (1,6-{7[1,4-Glc], 4[1,4-Glc]}) [extracellular] => 8 D-Glucose [extracellular] + Starch, Structure 2 (1,6-{2[1,4-Glc], [1,4-Glc]}) [extracellular] | several | - | Slc3a2 | -
Alpha-Amylase (reversible) | D-Glucose [extracellular] + Maltotriose [extracellular] + 19.6564 prot_P00688 [cytoplasm] => Water [extracellular] + Maltotetraose [extracellular] | several | - | Amy2a5 | -
Alpha-Amylase | Water [extracellular] + Maltotetraose [extracellular] + 0.136083 prot_P00688 [cytoplasm] => D-Glucose [extracellular] + Maltotriose [extracellular] | several | - | Amy2a5 | -
Alpha-Amylase (reversible) | D-Glucose + Maltotriose => Water + Maltotetraose | extracellular | - | Amy2a2 | -
Alpha-Amylase | Water + Maltotetraose => D-Glucose + Maltotriose | extracellular | - | Amy2a2 | -
Alpha-Amylase (reversible) | D-Glucose + Maltotriose => Water + Maltotetraose | extracellular | - | Amy2a4 | -
Alpha-Amylase | Water + Maltotetraose => D-Glucose + Maltotriose | extracellular | - | Amy2a4 | -
Alpha-Amylase (reversible) | D-Glucose + Maltotriose => Water + Maltotetraose | extracellular | - | Amy2a3 | -
Alpha-Amylase | Water + Maltotetraose => D-Glucose + Maltotriose | extracellular | - | Amy2a3 | -
Alpha-Amylase (reversible) | D-Glucose [extracellular] + Maltotriose [extracellular] + 311.148 prot_A0A077S9Z4 [cytoplasm] => Water [extracellular] + Maltotetraose [extracellular] | several | - | Lyzl1 | -
Alpha-Amylase | Water [extracellular] + Maltotetraose [extracellular] + 311.148 prot_A0A077S9Z4 [cytoplasm] => D-Glucose [extracellular] + Maltotriose [extracellular] | several | - | Lyzl1 | -
Alpha-Amylase (reversible) | D-Glucose [extracellular] + Maltotriose [extracellular] + 19.7682 prot_P00687 [cytoplasm] => Water [extracellular] + Maltotetraose [extracellular] | several | - | Amy1 | -
Alpha-Amylase | Water [extracellular] + Maltotetraose [extracellular] + 0.136857 prot_P00687 [cytoplasm] => D-Glucose [extracellular] + Maltotriose [extracellular] | several | - | Amy1 | -
Alpha-Amylase (reversible) | D-Glucose + Maltotetraose => Water + Maltopentaose | extracellular | 3.2.1.20, 3.2.1.74 | Amy2a4 | -
Alpha-Amylase | Water + Maltopentaose => D-Glucose + Maltotetraose | extracellular | 3.2.1.20, 3.2.1.74 | Amy2a4 | -
Alpha-Amylase (reversible) | D-Glucose + Maltotetraose => Water + Maltopentaose | extracellular | 3.2.1.20, 3.2.1.74 | Amy2a3 | -
Alpha-Amylase | Water + Maltopentaose => D-Glucose + Maltotetraose | extracellular | 3.2.1.20, 3.2.1.74 | Amy2a3 | -
Alpha-Amylase (reversible) | D-Glucose + Maltotetraose => Water + Maltopentaose | extracellular | 3.2.1.20, 3.2.1.74 | Amy2a2 | -
Alpha-Amylase | Water + Maltopentaose => D-Glucose + Maltotetraose | extracellular | 3.2.1.20, 3.2.1.74 | Amy2a2 | -
Alpha-Amylase (reversible) | D-Glucose [extracellular] + Maltotetraose [extracellular] + 0.136083 prot_P00688 [cytoplasm] => Water [extracellular] + Maltopentaose [extracellular] | several | 3.2.1.20, 3.2.1.74 | Amy2a5 | -
Alpha-Amylase | Water [extracellular] + Maltopentaose [extracellular] + 0.0211163 prot_P00688 [cytoplasm] => D-Glucose [extracellular] + Maltotetraose [extracellular] | several | 3.2.1.20, 3.2.1.74 | Amy2a5 | -
Alpha-Amylase (reversible) | D-Glucose [extracellular] + Maltotetraose [extracellular] + 0.136857 prot_P00687 [cytoplasm] => Water [extracellular] + Maltopentaose [extracellular] | several | 3.2.1.20, 3.2.1.74 | Amy1 | -
Alpha-Amylase | Water [extracellular] + Maltopentaose [extracellular] + 0.0212364 prot_P00687 [cytoplasm] => D-Glucose [extracellular] + Maltotetraose [extracellular] | several | 3.2.1.20, 3.2.1.74 | Amy1 | -
Alpha-Amylase (reversible) | D-Glucose [extracellular] + Maltotetraose [extracellular] + 311.148 prot_A0A077S9Z4 [cytoplasm] => Water [extracellular] + Maltopentaose [extracellular] | several | 3.2.1.20, 3.2.1.74 | Lyzl1 | -
Alpha-Amylase | Water [extracellular] + Maltopentaose [extracellular] + 311.148 prot_A0A077S9Z4 [cytoplasm] => D-Glucose [extracellular] + Maltotetraose [extracellular] | several | 3.2.1.20, 3.2.1.74 | Lyzl1 | -
Alpha-Amylase (reversible) | D-Glucose + Maltopentaose => Water + Maltohexaose | extracellular | 3.2.1.20 | Amy2a4 | -
Alpha-Amylase | Water + Maltohexaose => D-Glucose + Maltopentaose | extracellular | 3.2.1.20 | Amy2a4 | -
Alpha-Amylase (reversible) | D-Glucose + Maltopentaose => Water + Maltohexaose | extracellular | 3.2.1.20 | Amy2a3 | -
Alpha-Amylase | Water + Maltohexaose => D-Glucose + Maltopentaose | extracellular | 3.2.1.20 | Amy2a3 | -
Alpha-Amylase (reversible) | D-Glucose + Maltopentaose => Water + Maltohexaose | extracellular | 3.2.1.20 | Amy2a2 | -
Alpha-Amylase | Water + Maltohexaose => D-Glucose + Maltopentaose | extracellular | 3.2.1.20 | Amy2a2 | -
Alpha-Amylase (reversible) | D-Glucose [extracellular] + Maltopentaose [extracellular] + 0.0211163 prot_P00688 [cytoplasm] => Water [extracellular] + Maltohexaose [extracellular] | several | 3.2.1.20 | Amy2a5 | -
Alpha-Amylase | Water [extracellular] + Maltohexaose [extracellular] + 0.0274511 prot_P00688 [cytoplasm] => D-Glucose [extracellular] + Maltopentaose [extracellular] | several | 3.2.1.20 | Amy2a5 | -
Alpha-Amylase (reversible) | D-Glucose [extracellular] + Maltopentaose [extracellular] + 0.0212364 prot_P00687 [cytoplasm] => Water [extracellular] + Maltohexaose [extracellular] | several | 3.2.1.20 | Amy1 | -
Alpha-Amylase | Water [extracellular] + Maltohexaose [extracellular] + 0.0276073 prot_P00687 [cytoplasm] => D-Glucose [extracellular] + Maltopentaose [extracellular] | several | 3.2.1.20 | Amy1 | -
Alpha-Amylase (reversible) | D-Glucose [extracellular] + Maltopentaose [extracellular] + 311.148 prot_A0A077S9Z4 [cytoplasm] => Water [extracellular] + Maltohexaose [extracellular] | several | 3.2.1.20 | Lyzl1 | -
Alpha-Amylase | Water [extracellular] + Maltohexaose [extracellular] + 311.148 prot_A0A077S9Z4 [cytoplasm] => D-Glucose [extracellular] + Maltopentaose [extracellular] | several | 3.2.1.20 | Lyzl1 | -
Alpha-Amylase (reversible) | D-Glucose + Maltohexaose => Water + Maltoheptaose | extracellular | 3.2.1.20 | Amy2a4 | -
Alpha-Amylase | Water + Maltoheptaose => D-Glucose + Maltohexaose | extracellular | 3.2.1.20 | Amy2a4 | -
Alpha-Amylase (reversible) | D-Glucose + Maltohexaose => Water + Maltoheptaose | extracellular | 3.2.1.20 | Amy2a3 | -
Alpha-Amylase | Water + Maltoheptaose => D-Glucose + Maltohexaose | extracellular | 3.2.1.20 | Amy2a3 | -
Alpha-Amylase (reversible) | D-Glucose + Maltohexaose => Water + Maltoheptaose | extracellular | 3.2.1.20 | Amy2a2 | -
Alpha-Amylase | Water + Maltoheptaose => D-Glucose + Maltohexaose | extracellular | 3.2.1.20 | Amy2a2 | -
Alpha-Amylase (reversible) | D-Glucose [extracellular] + Maltohexaose [extracellular] + 0.0274511 prot_P00688 [cytoplasm] => Water [extracellular] + Maltoheptaose [extracellular] | several | 3.2.1.20 | Amy2a5 | -
Alpha-Amylase | Water [extracellular] + Maltoheptaose [extracellular] + 0.0234487 prot_P00688 [cytoplasm] => D-Glucose [extracellular] + Maltohexaose [extracellular] | several | 3.2.1.20 | Amy2a5 | -
Alpha-Amylase (reversible) | D-Glucose [extracellular] + Maltohexaose [extracellular] + 0.0276073 prot_P00687 [cytoplasm] => Water [extracellular] + Maltoheptaose [extracellular] | several | 3.2.1.20 | Amy1 | -
Alpha-Amylase | Water [extracellular] + Maltoheptaose [extracellular] + 0.0235821 prot_P00687 [cytoplasm] => D-Glucose [extracellular] + Maltohexaose [extracellular] | several | 3.2.1.20 | Amy1 | -
Alpha-Amylase (reversible) | D-Glucose [extracellular] + Maltohexaose [extracellular] + 311.148 prot_A0A077S9Z4 [cytoplasm] => Water [extracellular] + Maltoheptaose [extracellular] | several | 3.2.1.20 | Lyzl1 | -
Alpha-Amylase | Water [extracellular] + Maltoheptaose [extracellular] + 311.148 prot_A0A077S9Z4 [cytoplasm] => D-Glucose [extracellular] + Maltohexaose [extracellular] | several | 3.2.1.20 | Lyzl1 | -
Alpha-Amylase (reversible) | Maltononaose + D-Glucose => Maltodecaose + Water | extracellular | - | Amy2a4 | -
Alpha-Amylase | Maltodecaose + Water => Maltononaose + D-Glucose | extracellular | - | Amy2a4 | -
Alpha-Amylase | Maltononaose [extracellular] + 2 Water [extracellular] + 311.148 prot_A0A077S9Z4 [cytoplasm] => Maltoheptaose [extracellular] + 2 D-Glucose [extracellular] | several | - | Lyzl1 | -
Alpha-Amylase | Maltoheptaose [extracellular] + Water [extracellular] + 311.148 prot_A0A077S9Z4 [cytoplasm] => Maltohexaose [extracellular] + D-Glucose [extracellular] | several | - | Lyzl1 | -
Alpha-Amylase | Maltohexaose [extracellular] + Water [extracellular] + 311.148 prot_A0A077S9Z4 [cytoplasm] => Maltopentaose [extracellular] + D-Glucose [extracellular] | several | - | Lyzl1 | -
Alpha-Amylase | Maltopentaose [extracellular] + Water [extracellular] + 311.148 prot_A0A077S9Z4 [cytoplasm] => Maltotetraose [extracellular] + D-Glucose [extracellular] | several | - | Lyzl1 | -
Alpha-Amylase | Maltotetraose [extracellular] + Water [extracellular] + 311.148 prot_A0A077S9Z4 [cytoplasm] => D-Glucose [extracellular] + Maltotriose [extracellular] | several | - | Lyzl1 | -
Alpha-Amylase (reversible) | Maltononaose + D-Glucose => Maltodecaose + Water | extracellular | - | Amy2a3 | -
Alpha-Amylase | Maltodecaose + Water => Maltononaose + D-Glucose | extracellular | - | Amy2a3 | -
Alpha-Amylase | Maltononaose + 2 Water => Maltoheptaose + 2 D-Glucose | extracellular | - | Amy2a4 | -
Alpha-Amylase | Maltoheptaose + Water => Maltohexaose + D-Glucose | extracellular | - | Amy2a4 | -
Alpha-Amylase | Maltohexaose + Water => Maltopentaose + D-Glucose | extracellular | - | Amy2a4 | -
Alpha-Amylase | Maltopentaose + Water => Maltotetraose + D-Glucose | extracellular | - | Amy2a4 | -
Alpha-Amylase | Maltotetraose + Water => D-Glucose + Maltotriose | extracellular | - | Amy2a4 | -
Alpha-Amylase (reversible) | Maltononaose + D-Glucose => Maltodecaose + Water | extracellular | - | Amy2a2 | -
Alpha-Amylase | Maltodecaose + Water => Maltononaose + D-Glucose | extracellular | - | Amy2a2 | -
Alpha-Amylase | Maltononaose + 2 Water => Maltoheptaose + 2 D-Glucose | extracellular | - | Amy2a3 | -
Alpha-Amylase | Maltoheptaose + Water => Maltohexaose + D-Glucose | extracellular | - | Amy2a3 | -
Alpha-Amylase | Maltohexaose + Water => Maltopentaose + D-Glucose | extracellular | - | Amy2a3 | -
Alpha-Amylase | Maltopentaose + Water => Maltotetraose + D-Glucose | extracellular | - | Amy2a3 | -
Alpha-Amylase | Maltotetraose + Water => D-Glucose + Maltotriose | extracellular | - | Amy2a3 | -
Alpha-Amylase (reversible) | Maltononaose [extracellular] + D-Glucose [extracellular] + 0.0741146 prot_P00688 [cytoplasm] => Maltodecaose [extracellular] + Water [extracellular] | several | - | Amy2a5 | -
Alpha-Amylase | Maltodecaose [extracellular] + Water [extracellular] + 0.0741146 prot_P00688 [cytoplasm] => Maltononaose [extracellular] + D-Glucose [extracellular] | several | - | Amy2a5 | -
Alpha-Amylase | Maltononaose + 2 Water => Maltoheptaose + 2 D-Glucose | extracellular | - | Amy2a2 | -
Alpha-Amylase | Maltoheptaose + Water => Maltohexaose + D-Glucose | extracellular | - | Amy2a2 | -
Alpha-Amylase | Maltohexaose + Water => Maltopentaose + D-Glucose | extracellular | - | Amy2a2 | -
Alpha-Amylase | Maltopentaose + Water => Maltotetraose + D-Glucose | extracellular | - | Amy2a2 | -
Alpha-Amylase | Maltotetraose + Water => D-Glucose + Maltotriose | extracellular | - | Amy2a2 | -
Alpha-Amylase (reversible) | Maltononaose [extracellular] + D-Glucose [extracellular] + 0.0745362 prot_P00687 [cytoplasm] => Maltodecaose [extracellular] + Water [extracellular] | several | - | Amy1 | -
Alpha-Amylase | Maltodecaose [extracellular] + Water [extracellular] + 0.0745362 prot_P00687 [cytoplasm] => Maltononaose [extracellular] + D-Glucose [extracellular] | several | - | Amy1 | -
Alpha-Amylase | Maltononaose [extracellular] + 2 Water [extracellular] + 0.0741146 prot_P00688 [cytoplasm] => Maltoheptaose [extracellular] + 2 D-Glucose [extracellular] | several | - | Amy2a5 | -
Alpha-Amylase | Maltoheptaose [extracellular] + Water [extracellular] + 0.0234487 prot_P00688 [cytoplasm] => Maltohexaose [extracellular] + D-Glucose [extracellular] | several | - | Amy2a5 | -
Alpha-Amylase | Maltohexaose [extracellular] + Water [extracellular] + 0.0274511 prot_P00688 [cytoplasm] => Maltopentaose [extracellular] + D-Glucose [extracellular] | several | - | Amy2a5 | -
Alpha-Amylase | Maltopentaose [extracellular] + Water [extracellular] + 0.0211163 prot_P00688 [cytoplasm] => Maltotetraose [extracellular] + D-Glucose [extracellular] | several | - | Amy2a5 | -
Alpha-Amylase | Maltotetraose [extracellular] + Water [extracellular] + 0.136083 prot_P00688 [cytoplasm] => D-Glucose [extracellular] + Maltotriose [extracellular] | several | - | Amy2a5 | -
Alpha-Amylase (reversible) | Maltononaose [extracellular] + D-Glucose [extracellular] + 311.148 prot_A0A077S9Z4 [cytoplasm] => Maltodecaose [extracellular] + Water [extracellular] | several | - | Lyzl1 | -
Alpha-Amylase | Maltodecaose [extracellular] + Water [extracellular] + 311.148 prot_A0A077S9Z4 [cytoplasm] => Maltononaose [extracellular] + D-Glucose [extracellular] | several | - | Lyzl1 | -
Alpha-Amylase | Maltononaose [extracellular] + 2 Water [extracellular] + 0.0745362 prot_P00687 [cytoplasm] => Maltoheptaose [extracellular] + 2 D-Glucose [extracellular] | several | - | Amy1 | -
Alpha-Amylase | Maltoheptaose [extracellular] + Water [extracellular] + 0.0235821 prot_P00687 [cytoplasm] => Maltohexaose [extracellular] + D-Glucose [extracellular] | several | - | Amy1 | -
Alpha-Amylase | Maltohexaose [extracellular] + Water [extracellular] + 0.0276073 prot_P00687 [cytoplasm] => Maltopentaose [extracellular] + D-Glucose [extracellular] | several | - | Amy1 | -
Alpha-Amylase | Maltopentaose [extracellular] + Water [extracellular] + 0.0212364 prot_P00687 [cytoplasm] => Maltotetraose [extracellular] + D-Glucose [extracellular] | several | - | Amy1 | -
Alpha-Amylase | Maltotetraose [extracellular] + Water [extracellular] + 0.136857 prot_P00687 [cytoplasm] => D-Glucose [extracellular] + Maltotriose [extracellular] | several | - | Amy1 | -
Maltodextrin glucosidase (maltotriose), extracellular | Water [extracellular] + Maltotriose [extracellular] + 0.0267746 prot_Q6XK23 [cytoplasm] => D-Glucose [extracellular] + Maltose [extracellular] | several | 3.2.1.20 | Mgam | -
Alpha-glucosidase, extracellular | Water [extracellular] + Maltose [extracellular] + 0.0661279 prot_Q6XK23 [cytoplasm] => 2 D-Glucose [extracellular] | several | 3.2.1.20 | Mgam | -
Oligo-1,6-glucosidase (strch2 ->strch3), extracellular | Water [extracellular] + 1.63588 prot_P31240 [cytoplasm] + Starch, Structure 2 (1,6-{2[1,4-Glc], [1,4-Glc]}) [extracellular] => D-Glucose [extracellular] + Maltose [extracellular] | several | - | Sis | -
Alpha-amylase, extracellular (strch1 -> strch2) | 8 Water [extracellular] + 0.0741146 prot_P00688 [cytoplasm] + Starch, Structure 1 (1,6-{7[1,4-Glc], 4[1,4-Glc]}) [extracellular] => 8 D-Glucose [extracellular] + Starch, Structure 2 (1,6-{2[1,4-Glc], [1,4-Glc]}) [extracellular] | several | - | Amy2a5 | -
Alpha-amylase, extracellular (strch1 -> strch2) | 8 Water + Starch, Structure 1 (1,6-{7[1,4-Glc], 4[1,4-Glc]}) => 8 D-Glucose + Starch, Structure 2 (1,6-{2[1,4-Glc], [1,4-Glc]}) | extracellular | - | Amy2a2 | -
Alpha-amylase, extracellular (strch1 -> strch2) | 8 Water + Starch, Structure 1 (1,6-{7[1,4-Glc], 4[1,4-Glc]}) => 8 D-Glucose + Starch, Structure 2 (1,6-{2[1,4-Glc], [1,4-Glc]}) | extracellular | - | Amy2a4 | -
Alpha-amylase, extracellular (strch1 -> strch2) | 8 Water + Starch, Structure 1 (1,6-{7[1,4-Glc], 4[1,4-Glc]}) => 8 D-Glucose + Starch, Structure 2 (1,6-{2[1,4-Glc], [1,4-Glc]}) | extracellular | - | Amy2a3 | -
Alpha-amylase, extracellular (strch1 -> strch2) | 8 Water [extracellular] + 0.0745362 prot_P00687 [cytoplasm] + Starch, Structure 1 (1,6-{7[1,4-Glc], 4[1,4-Glc]}) [extracellular] => 8 D-Glucose [extracellular] + Starch, Structure 2 (1,6-{2[1,4-Glc], [1,4-Glc]}) [extracellular] | several | - | Amy1 | -
Alpha-amylase, extracellular (strch1 -> strch2) | 8 Water [extracellular] + 0.00378862 prot_F7AUJ6 [cytoplasm] + 0.10134 prot_O55093 [cytoplasm] + Starch, Structure 1 (1,6-{7[1,4-Glc], 4[1,4-Glc]}) [extracellular] => 8 D-Glucose [extracellular] + Starch, Structure 2 (1,6-{2[1,4-Glc], [1,4-Glc]}) [extracellular] | several | - | Slc3a1 and Slc7a9 | -
Alpha-amylase, extracellular (glygn2 -> glygn4) | Glycogen, Structure 2 (Glycogenin-1,6-{7[1,4-Glc], 4[1,4-Glc]}) [extracellular] + 8 Water [extracellular] + 0.0754322 prot_P10852 [cytoplasm] => 8 D-Glucose [extracellular] + Glycogen, Structure 4 (Glycogenin-1,6-{2[1,4-Glc], [1,4-Glc]}) [extracellular] | several | - | Slc3a2 | -
Oligo-1,6-glucosidase (glygn4 -> glygn5), extracellular | Glycogen, Structure 4 (Glycogenin-1,6-{2[1,4-Glc], [1,4-Glc]}) [extracellular] + Water [extracellular] + 1.63588 prot_P31240 [cytoplasm] => D-Glucose [extracellular] + Glycogen, Structure 5 (Glycogenin-2[1,4-Glc]) [extracellular] | several | - | Sis | -
Glucoamylase, extracellular (glygn5 -> malt) | Glycogen, Structure 5 (Glycogenin-2[1,4-Glc]) [extracellular] + Water [extracellular] + 0.0116604 prot_Q6XK23 [cytoplasm] => Tyr-194 Of Apo-Glycogenin Protein (Primer For Glycogen Synthesis) [extracellular] + Maltose [extracellular] | several | - | Mgam | -
Alpha-amylase, extracellular (glygn2 -> glygn4) | Glycogen, Structure 2 (Glycogenin-1,6-{7[1,4-Glc], 4[1,4-Glc]}) [extracellular] + 8 Water [extracellular] + 0.0741146 prot_P00688 [cytoplasm] => 8 D-Glucose [extracellular] + Glycogen, Structure 4 (Glycogenin-1,6-{2[1,4-Glc], [1,4-Glc]}) [extracellular] | several | - | Amy2a5 | -
Alpha-amylase, extracellular (glygn2 -> glygn4) | Glycogen, Structure 2 (Glycogenin-1,6-{7[1,4-Glc], 4[1,4-Glc]}) + 8 Water => 8 D-Glucose + Glycogen, Structure 4 (Glycogenin-1,6-{2[1,4-Glc], [1,4-Glc]}) | extracellular | - | Amy2a2 | -
Alpha-amylase, extracellular (glygn2 -> glygn4) | Glycogen, Structure 2 (Glycogenin-1,6-{7[1,4-Glc], 4[1,4-Glc]}) + 8 Water => 8 D-Glucose + Glycogen, Structure 4 (Glycogenin-1,6-{2[1,4-Glc], [1,4-Glc]}) | extracellular | - | Amy2a4 | -
Alpha-amylase, extracellular (glygn2 -> glygn4) | Glycogen, Structure 2 (Glycogenin-1,6-{7[1,4-Glc], 4[1,4-Glc]}) + 8 Water => 8 D-Glucose + Glycogen, Structure 4 (Glycogenin-1,6-{2[1,4-Glc], [1,4-Glc]}) | extracellular | - | Amy2a3 | -
Alpha-amylase, extracellular (glygn2 -> glygn4) | Glycogen, Structure 2 (Glycogenin-1,6-{7[1,4-Glc], 4[1,4-Glc]}) [extracellular] + 8 Water [extracellular] + 0.0745362 prot_P00687 [cytoplasm] => 8 D-Glucose [extracellular] + Glycogen, Structure 4 (Glycogenin-1,6-{2[1,4-Glc], [1,4-Glc]}) [extracellular] | several | - | Amy1 | -
Alpha-amylase, extracellular (glygn2 -> glygn4) | Glycogen, Structure 2 (Glycogenin-1,6-{7[1,4-Glc], 4[1,4-Glc]}) [extracellular] + 8 Water [extracellular] + 0.00378862 prot_F7AUJ6 [cytoplasm] + 0.10134 prot_O55093 [cytoplasm] => 8 D-Glucose [extracellular] + Glycogen, Structure 4 (Glycogenin-1,6-{2[1,4-Glc], [1,4-Glc]}) [extracellular] | several | - | Slc3a1 and Slc7a9 | -
Maltodextrin glucosidase (maltotriose), lysosome | Water [lysosome] + Maltotriose [lysosome] + 4.09137 prot_A2AFL3 [cytoplasm] => D-Glucose [lysosome] + Maltose [lysosome] | several | 3.2.1.20 | Gaa | -
Alpha-glucosidase, lysosomal | Water [lysosome] + Maltose [lysosome] + 3.0311 prot_A2AFL3 [cytoplasm] => 2 D-Glucose [lysosome] | several | 3.2.1.20 | Gaa | -
Alpha,alpha-trehalase | Water + 0.650245 prot_E9QA85 + Trehalose => 2 D-Glucose | cytoplasm | 3.2.1.28 | Pgghg | -
Alpha,alpha-trehalase | Water + 0.00724068 prot_D6RI51 + Trehalose => 2 D-Glucose | cytoplasm | 3.2.1.28 | Treh | -
Alpha,alpha-trehalase | Water [extracellular] + 0.00724068 prot_D6RI51 [cytoplasm] + Trehalose [extracellular] => 2 D-Glucose [extracellular] | several | 3.2.1.28 | Treh | -
UDPglucose 6-dehydrogenase | Water + 2 Nicotinamide Adenine Dinucleotide + 0.128206 prot_Q3TI06 + Uridine-5'-Diphosphate-Glucose => 3 Proton + 2 Nicotinamide Adenine Dinucleotide - Reduced + Uridine-5'-Diphosphate-Glucuronate | cytoplasm | 1.1.1.22 | Ugdh | -
UDP-glucose glucophosphohydrolase | Water + 2106.31 prot_A0A0R4J1Q7 + Uridine-5'-Diphosphate-Glucose => D-Glucose 1-Phosphate + 2 Proton + Uridine-5'-Monophosphate | cytoplasm | 3.6.1.45, 3.6.1.8, 3.6.1.9 | Enpp1 | -
3-Phospho-D-Glyceroyl-Phosphate:Alpha-D-Glucose-1-Phosphate 6-Phosphotransferase | 3-Phospho-D-Glyceroyl Phosphate + D-Glucose 1-Phosphate + 13.8218 prot_Q8CAA7 => 3-Phospho-D-Glycerate + D-Glucose 1,6-Bisphosphate | cytoplasm | - | Pgm2l1 | -
UDP-glucose glucophosphohydrolase | Water + 0.0135363 prot_A0A1W2P6R0 + Uridine-5'-Diphosphate-Glucose => D-Glucose 1-Phosphate + 2 Proton + Uridine-5'-Monophosphate | cytoplasm | 3.6.1.45, 3.6.1.8, 3.6.1.9 | Enpp3 | -
UDP-glucose glucophosphohydrolase | Water + 31.253 prot_G3UXY9 + Uridine-5'-Diphosphate-Glucose => D-Glucose 1-Phosphate + 2 Proton + Uridine-5'-Monophosphate | cytoplasm | 3.6.1.45, 3.6.1.8, 3.6.1.9 | Enpp2 | -
UDPglucose pyrophosphohydrolase Pyrimidine metabolism / Starch and sucrose metabolism EC:3.6.1.45 | Water [extracellular] + 0.0135363 prot_A0A1W2P6R0 [cytoplasm] + Uridine-5'-Diphosphate-Glucose [extracellular] => D-Glucose 1-Phosphate [extracellular] + 2 Proton [extracellular] + Uridine-5'-Monophosphate [extracellular] | several | 3.6.1.45, 3.6.1.8, 3.6.1.9 | Enpp3 | -
UDPglucose pyrophosphohydrolase Pyrimidine metabolism / Starch and sucrose metabolism EC:3.6.1.45 | Water [extracellular] + 2106.31 prot_A0A0R4J1Q7 [cytoplasm] + Uridine-5'-Diphosphate-Glucose [extracellular] => D-Glucose 1-Phosphate [extracellular] + 2 Proton [extracellular] + Uridine-5'-Monophosphate [extracellular] | several | 3.6.1.45, 3.6.1.8, 3.6.1.9 | Enpp1 | -
Glycogenin self-glucosylation | Tyr-194 Of Apo-Glycogenin Protein (Primer For Glycogen Synthesis) + 636.4 prot_K3W4S6 + 1227.55 prot_Q8VCB3 + 8 Uridine-5'-Diphosphate-Glucose => Primed Glycogenin (Glycogenin-8[1,4-Glc]) + 8 Proton + 8 Uridine Diphosphate | cytoplasm | - | Gyg1 and Gys2 | -
Glycogen synthase (ggn -> glygn1) | Primed Glycogenin (Glycogenin-8[1,4-Glc]) + 306.755 prot_A0A1B0GR90 + 636.4 prot_K3W4S6 + 3 Uridine-5'-Diphosphate-Glucose => Glycogen, Structure 1 (Glycogenin-11[1,4-Glc]) + 3 Proton + 3 Uridine Diphosphate | cytoplasm | - | Gyg1 and Gys1 | -
1,4-alpha-glucan branching enzyme (glygn1 -> glygn2) | Glycogen, Structure 1 (Glycogenin-11[1,4-Glc]) + 0.0210139 prot_G3UW30 => Glycogen, Structure 2 (Glycogenin-1,6-{7[1,4-Glc], 4[1,4-Glc]}) | cytoplasm | - | Gbe1 | -
Glycogen phosphorylase (glygn2 -> dxtrn) | Glycogen, Structure 2 (Glycogenin-1,6-{7[1,4-Glc], 4[1,4-Glc]}) + 3 Orthophosphate + 0.0860951 prot_Q3TFQ8 => Phosphorylase-Limit Dextrin (Glycogenin-1,6{4[1,4-Glc], 4[1,4-Glc]}) + 3 D-Glucose 1-Phosphate | cytoplasm | - | Pygb | -
Glycogen debranching enzyme | Phosphorylase-Limit Dextrin (Glycogenin-1,6{4[1,4-Glc], 4[1,4-Glc]}) + Water + 0.405595 prot_E0CX86 => D-Glucose + Glycogen, Structure 3 (Glycogenin-7[1,4-Glc]) | cytoplasm | - | Agl | -
Glycogen phosphorylase (amyls -> glc-D) | Glycogen, Structure 3 (Glycogenin-7[1,4-Glc]) + 7 Water + 0.0860951 prot_Q3TFQ8 => Tyr-194 Of Apo-Glycogenin Protein (Primer For Glycogen Synthesis) + 7 D-Glucose | cytoplasm | - | Pygb | -
Glycogenin self-glucosylation | Tyr-194 Of Apo-Glycogenin Protein (Primer For Glycogen Synthesis) + 636.4 prot_K3W4S6 + 1227.55 prot_Q8VCB3 + 8 Uridine-5'-Diphosphate-Glucose => Primed Glycogenin (Glycogenin-8[1,4-Glc]) + 8 Proton + 8 Uridine Diphosphate | cytoplasm | - | Gys2 and Gyg1 | -
Glycogen synthase (ggn -> glygn1) | Primed Glycogenin (Glycogenin-8[1,4-Glc]) + 636.4 prot_K3W4S6 + 1227.55 prot_Q8VCB3 + 3 Uridine-5'-Diphosphate-Glucose => Glycogen, Structure 1 (Glycogenin-11[1,4-Glc]) + 3 Proton + 3 Uridine Diphosphate | cytoplasm | - | Gys2 and Gyg1 | -
Glycogen synthase (ggn -> glygn1) | Primed Glycogenin (Glycogenin-8[1,4-Glc]) + 306.755 prot_A0A1B0GR90 + 636.4 prot_K3W4S6 + 3 Uridine-5'-Diphosphate-Glucose => Glycogen, Structure 1 (Glycogenin-11[1,4-Glc]) + 3 Proton + 3 Uridine Diphosphate | cytoplasm | - | Gys1 and Gyg1 | -
Glycogen synthase (ggn -> glygn1) | Primed Glycogenin (Glycogenin-8[1,4-Glc]) + 636.4 prot_K3W4S6 + 1227.55 prot_Q8VCB3 + 3 Uridine-5'-Diphosphate-Glucose => Glycogen, Structure 1 (Glycogenin-11[1,4-Glc]) + 3 Proton + 3 Uridine Diphosphate | cytoplasm | - | Gyg1 and Gys2 | -
Glycogenin self-glucosylation | Tyr-194 Of Apo-Glycogenin Protein (Primer For Glycogen Synthesis) + 306.755 prot_A0A1B0GR90 + 636.4 prot_K3W4S6 + 8 Uridine-5'-Diphosphate-Glucose => Primed Glycogenin (Glycogenin-8[1,4-Glc]) + 8 Proton + 8 Uridine Diphosphate | cytoplasm | - | Gys1 and Gyg1 | -
Glycogenin self-glucosylation | Tyr-194 Of Apo-Glycogenin Protein (Primer For Glycogen Synthesis) + 306.755 prot_A0A1B0GR90 + 636.4 prot_K3W4S6 + 8 Uridine-5'-Diphosphate-Glucose => Primed Glycogenin (Glycogenin-8[1,4-Glc]) + 8 Proton + 8 Uridine Diphosphate | cytoplasm | - | Gyg1 and Gys1 | -
Glycogen phosphorylase (amyls -> glc-D) | Glycogen, Structure 3 (Glycogenin-7[1,4-Glc]) + 7 Water + 0.0867673 prot_Q3TJQ7 => Tyr-194 Of Apo-Glycogenin Protein (Primer For Glycogen Synthesis) + 7 D-Glucose | cytoplasm | - | Pygl | -
Glycogen phosphorylase (amyls -> glc-D) | Glycogen, Structure 3 (Glycogenin-7[1,4-Glc]) + 7 Water + 0.0779122 prot_E9PUM3 => Tyr-194 Of Apo-Glycogenin Protein (Primer For Glycogen Synthesis) + 7 D-Glucose | cytoplasm | - | Pygm | -
Glycogen phosphorylase (glygn2 -> dxtrn) | Glycogen, Structure 2 (Glycogenin-1,6-{7[1,4-Glc], 4[1,4-Glc]}) + 3 Orthophosphate + 0.0779122 prot_E9PUM3 => Phosphorylase-Limit Dextrin (Glycogenin-1,6{4[1,4-Glc], 4[1,4-Glc]}) + 3 D-Glucose 1-Phosphate | cytoplasm | - | Pygm | -
Glycogen phosphorylase (glygn2 -> dxtrn) | Glycogen, Structure 2 (Glycogenin-1,6-{7[1,4-Glc], 4[1,4-Glc]}) + 3 Orthophosphate + 0.0867673 prot_Q3TJQ7 => Phosphorylase-Limit Dextrin (Glycogenin-1,6{4[1,4-Glc], 4[1,4-Glc]}) + 3 D-Glucose 1-Phosphate | cytoplasm | - | Pygl | -
Alpha-Amylase | Maltononaose + 2 Water + 311.148 prot_A0A077S9Z4 => Maltoheptaose + 2 D-Fructose | cytoplasm | - | Lyzl1 | -
Alpha-Amylase | Maltoheptaose + Water + 311.148 prot_A0A077S9Z4 => Maltohexaose + D-Fructose | cytoplasm | - | Lyzl1 | -
Alpha-Amylase | Maltohexaose + Water + 311.148 prot_A0A077S9Z4 => Maltopentaose + D-Fructose | cytoplasm | - | Lyzl1 | -
Alpha-Amylase | Maltopentaose + Water + 311.148 prot_A0A077S9Z4 => Maltotetraose + D-Fructose | cytoplasm | - | Lyzl1 | -
Alpha-Amylase | Maltotetraose + Water + 311.148 prot_A0A077S9Z4 => D-Fructose + Maltotriose | cytoplasm | - | Lyzl1 | -
Alpha-Amylase (reversible) | D-Fructose + Maltotriose + 0.910841 prot_standard => Water + Maltotetraose | cytoplasm | - | - | -
Alpha-Amylase | Water + Maltotetraose + 0.910841 prot_standard => D-Fructose + Maltotriose | cytoplasm | - | - | -
Alpha-Amylase (reversible) | Maltononaose + D-Fructose + 0.910841 prot_standard => Maltodecaose + Water | cytoplasm | - | - | -
Alpha-Amylase | Maltodecaose + Water + 0.910841 prot_standard => Maltononaose + D-Fructose | cytoplasm | - | - | -
Alpha-Amylase | Maltononaose + 2 Water => Maltoheptaose + 2 D-Fructose | cytoplasm | - | Amy2a4 | -
Alpha-Amylase | Maltoheptaose + Water => Maltohexaose + D-Fructose | cytoplasm | - | Amy2a4 | -
Alpha-Amylase | Maltohexaose + Water => Maltopentaose + D-Fructose | cytoplasm | - | Amy2a4 | -
Alpha-Amylase | Maltopentaose + Water => Maltotetraose + D-Fructose | cytoplasm | - | Amy2a4 | -
Alpha-Amylase | Maltotetraose + Water => D-Fructose + Maltotriose | cytoplasm | - | Amy2a4 | -
Alpha-Amylase | Water + Maltotriose + 311.148 prot_A0A077S9Z4 => D-Fructose + Maltose | cytoplasm | - | Lyzl1 | -
Alpha-Amylase | Water + Maltose + 311.148 prot_A0A077S9Z4 => 2 D-Fructose | cytoplasm | - | Lyzl1 | -
Alpha-Amylase | Water + Maltose => 2 D-Fructose | cytoplasm | - | Amy2a4 | -
Alpha-Amylase | Water + Maltose => 2 D-Fructose | cytoplasm | - | Amy2a3 | -
Alpha-Amylase | Water + Maltose => 2 D-Fructose | cytoplasm | - | Amy2a2 | -
Alpha-Amylase | Water + Maltose + 69.2246 prot_P00688 => 2 D-Fructose | cytoplasm | - | Amy2a5 | -
Alpha-Amylase | Water + Maltose + 69.6184 prot_P00687 => 2 D-Fructose | cytoplasm | - | Amy1 | -
Alpha glucosidase | Water + Maltose + 0.0661279 prot_Q6XK23 => 2 D-Glucose | cytoplasm | 3.2.1.20 | Mgam | -
Alpha glucosidase | Water + Maltose + 3.0311 prot_A2AFL3 => 2 D-Glucose | cytoplasm | 3.2.1.20 | Gaa | -
Alpha glucosidase | Water + Maltose + 3.08927 prot_Q762C4 => 2 D-Glucose | cytoplasm | 3.2.1.20 | Ganc | -
Alpha-Amylase | Water + Maltotriose => D-Fructose + Maltose | cytoplasm | - | Amy2a4 | -
Alpha-Amylase | Water + Maltotriose => D-Fructose + Maltose | cytoplasm | - | Amy2a3 | -
Alpha-Amylase | Water + Maltotriose => D-Fructose + Maltose | cytoplasm | - | Amy2a2 | -
Alpha-Amylase | Water + Maltotriose + 19.6564 prot_P00688 => D-Fructose + Maltose | cytoplasm | - | Amy2a5 | -
Alpha-Amylase | Water + Maltotriose + 19.7682 prot_P00687 => D-Fructose + Maltose | cytoplasm | - | Amy1 | -
Maltodextrin glucosidase (maltotriose) | Water + Maltotriose + 2.91719 prot_Q762C4 => D-Glucose + Maltose | cytoplasm | 3.2.1.20 | Ganc | -
Alpha-Amylase | Maltotetraose + Water => D-Fructose + Maltotriose | cytoplasm | - | Amy2a3 | -
Alpha-Amylase | Maltotetraose + Water => D-Fructose + Maltotriose | cytoplasm | - | Amy2a2 | -
Alpha-Amylase | Maltotetraose + Water + 0.136083 prot_P00688 => D-Fructose + Maltotriose | cytoplasm | - | Amy2a5 | -
Alpha-Amylase | Maltotetraose + Water + 0.136857 prot_P00687 => D-Fructose + Maltotriose | cytoplasm | - | Amy1 | -
Alpha-Amylase | Maltopentaose + Water => Maltotetraose + D-Fructose | cytoplasm | - | Amy2a3 | -
Alpha-Amylase | Maltopentaose + Water => Maltotetraose + D-Fructose | cytoplasm | - | Amy2a2 | -
Alpha-Amylase | Maltopentaose + Water + 0.0211163 prot_P00688 => Maltotetraose + D-Fructose | cytoplasm | - | Amy2a5 | -
Alpha-Amylase | Maltopentaose + Water + 0.0212364 prot_P00687 => Maltotetraose + D-Fructose | cytoplasm | - | Amy1 | -
Alpha-Amylase | Maltohexaose + Water => Maltopentaose + D-Fructose | cytoplasm | - | Amy2a3 | -
Alpha-Amylase | Maltohexaose + Water => Maltopentaose + D-Fructose | cytoplasm | - | Amy2a2 | -
Alpha-Amylase | Maltohexaose + Water + 0.0274511 prot_P00688 => Maltopentaose + D-Fructose | cytoplasm | - | Amy2a5 | -
Alpha-Amylase | Maltohexaose + Water + 0.0276073 prot_P00687 => Maltopentaose + D-Fructose | cytoplasm | - | Amy1 | -
Alpha-Amylase | Maltoheptaose + Water => Maltohexaose + D-Fructose | cytoplasm | - | Amy2a3 | -
Alpha-Amylase | Maltoheptaose + Water => Maltohexaose + D-Fructose | cytoplasm | - | Amy2a2 | -
Alpha-Amylase | Maltoheptaose + Water + 0.0234487 prot_P00688 => Maltohexaose + D-Fructose | cytoplasm | - | Amy2a5 | -
Alpha-Amylase | Maltoheptaose + Water + 0.0235821 prot_P00687 => Maltohexaose + D-Fructose | cytoplasm | - | Amy1 | -
Alpha-Amylase | Maltononaose + 2 Water => Maltoheptaose + 2 D-Fructose | cytoplasm | - | Amy2a3 | -
Alpha-Amylase | Maltononaose + 2 Water => Maltoheptaose + 2 D-Fructose | cytoplasm | - | Amy2a2 | -
Alpha-Amylase | Maltononaose + 2 Water + 0.0741146 prot_P00688 => Maltoheptaose + 2 D-Fructose | cytoplasm | - | Amy2a5 | -
Alpha-Amylase | Maltononaose + 2 Water + 0.0745362 prot_P00687 => Maltoheptaose + 2 D-Fructose | cytoplasm | - | Amy1 | -

Subsystem: Starch and sucrose metabolism